One subsystem of Model Exported from COBRA Toolbox (jensenlab/BacterAI), a genome-scale metabolic model of an organism or community that the file does not name: 8 reactions and 10 genes.
The model file names no subsystems; reactions are grouped by the subsystem or pathway that their identifiers have in BiGG, VMH, KEGG or MetaCyc, so a group may be only a fragment of its pathway.

1. 1-(5-Phospho-D-ribosyl)-ATP:pyrophosphate phosphoribosyl-transferase, EC 2.4.2.17
   ATP + PRPP => PPi + H+ + Phosphoribosyl-ATP  (cytosol)
   Genes: SMU_1271 and SMU_1272

2. Phosphoribosyl-ATP pyrophosphohydrolase, EC 3.6.1.31
   H2O + Phosphoribosyl-ATP => PPi + 2 H+ + Phosphoribosyl-AMP  (cytosol)
   Genes: SMU_1261c

3. 1-(5-phospho-D-ribosyl)-AMP 1,6-hydrolase, EC 3.5.4.19
   H2O + Phosphoribosyl-AMP => phosphoribosylformiminoaicar-phosphate  (cytosol)
   Genes: SMU_1263

4. N-(5'-Phospho-D-ribosylformimino)-5-amino-1-, EC 5.3.1.16
   H+ + phosphoribosylformiminoaicar-phosphate => phosphoribulosylformimino-AICAR-phosphate  (cytosol)
   Genes: SMU_1265

5. Imidazole-glycerol-3-phosphate synthase, EC 4.3.2.10
   L-Glutamine + phosphoribulosylformimino-AICAR-phosphate => L-Glutamate + 2 H+ + D-erythro-imidazol-glycerol-phosphate + 5-Aminoimidazole-4-carboxamide ribotide  (cytosol)
   Genes: SMU_1264 and SMU_1266

6. 5-Amino-2-oxopentanoate:2-oxoglutarate aminotransferase, EC 2.6.1.9
   L-Glutamate + imidazole acetol-phosphate <=> 2-Oxoglutarate + L-histidinol-phosphate  (cytosol)
   Genes: SMU_1273

7. L-Histidinol-phosphate phosphohydrolase, EC 3.1.3.15
   H2O + L-histidinol-phosphate => Phosphate + L-Histidinol  (cytosol)
   Genes: SMU_1486c

8. D-erythro-1-(Imidazol-4-yl)glycerol 3-phosphate hydro-lyase, EC 4.2.1.19
   D-erythro-imidazol-glycerol-phosphate => H2O + imidazole acetol-phosphate  (cytosol)
   Genes: SMU_1268

Genes: SMU_1271, SMU_1272, SMU_1486c, SMU_1273, SMU_1268, SMU_1261c, SMU_1263, SMU_1264, SMU_1266, SMU_1265

Subsystem: Histidine metabolism